One subsystem of AGORA2 Escherichia coli DEC13A, a genome-scale metabolic model of Escherichia coli DEC13A, version 2.01: 4 reactions and 9 genes.

1. geranyl-diphosphate diphosphate-lyase [(3R)-linalool-forming]
   Geranyl diphosphate + H2O <=> (3R)-Linalool + Diphosphate  (cytosol)
   Genes: BE02_RS16125 or WP_000424181.1

2. geranial:NAD+ oxidoreductase
   H2O + NAD+ + trans-Citral <=> Geranic acid + 2 H+ + NADH  (cytosol)
   Genes: WP_001289162.1 or WP_000799956.1 or BE02_RS04265

3. 3-hydroxy-5-methylhex-4-enoyl-CoA:NAD+ oxidoreductase
   3-Hydroxy-5-methylhex-4-enoyl-CoA + NAD+ <=> 5-Methyl-3-oxo-4-hexenoyl-CoA + H+ + NADH  (cytosol)
   Genes: BE02_RS02175 or BE02_RS09705

4. 3-hydroxy-3-(4-methylpent-3-en-1-yl)glutaryl-CoA acetate-lyase
   3-Hydroxy-3-(4-methylpent-3-en-1-yl)glutaryl-CoA <=> 7-Methyl-3-oxo-6-octenoyl-CoA + Acetate  (cytosol)
   Genes: BE02_RS05230 or WP_000224721.1

Subsystem: Geraniol degradation